857099.9 (emmamglass/PATHGENN): Xylene degradation
Organism: Streptococcus mutans OMZ175
3 reactions and 2 genes.
The model file names no subsystems; reactions are grouped by the subsystem or pathway that their identifiers have in BiGG, VMH, KEGG or MetaCyc, so a group may be only a fragment of its pathway.
The model names genes by KEGG entries, such as smu:SMU_1087. These are probably homologs, not this organism's own genes.

1. 2-Hydroxy-5-Methyl-Cis,Cis-Muconate 2-Oxo-5-Methyl-Cis-Muconate Isomerase, EC 5.3.2.-
   2-Hydroxy-5-methyl-cis,cis-muconate <=> 2-Oxo-5-methyl-cis-muconate  (cytosol)
   Genes: smu:SMU_1087

2. 4-Methylcatechol:oxygen 2,3-oxidoreductase(decyclizing), EC 1.13.11.2
   4-Methylcatechol + O2 => 2-Hydroxy-5-methyl-cis,cis-muconic semialdehyde + H+  (cytosol)
   Genes: ecas:ECBG_01523

3. 3-Methylcatechol:oxygen 2,3-oxidoreductase(decyclizing), EC 1.13.11.2
   3-Methylcatechol + O2 => 2-Hydroxy-6-oxo-hept-2,4-dienoate + H+  (cytosol)
   Genes: ecas:ECBG_01523